Cardiolipin Biosynthesis CL(18:1(9Z)/14:0/18:1(9Z)/18:2(9Z,12Z)) (SMP0213904)

Organism: Homo sapiens
Category: Metabolic

Description:
Cardiolipin (CL) is an important component of the inner mitochondrial membrane where it constitutes about 20% of the total lipid composition. It is essential for the optimal function of numerous enzymes that are involved in mitochondrial energy metabolism (Wikipedia). Cardiolipin biosynthesis occurs mainly in the mitochondria, but there also exists an alternative synthesis route for CDP-diacylglycerol that takes place in the endoplasmic reticulum. This second route may supplement this pathway. All membrane-localized enzymes are coloured dark green in the image. First, dihydroxyacetone phosphate (or glycerone phosphate) from glycolysis is used by the cytosolic enzyme glycerol-3-phosphate dehydrogenase [NAD(+)] to synthesize sn-glycerol 3-phosphate. Second, the mitochondrial outer membrane enzyme glycerol-3-phosphate acyltransferase esterifies an acyl-group to the sn-1 position of sn-glycerol 3-phosphate to form 1-acyl-sn-glycerol 3-phosphate (lysophosphatidic acid or LPA). Third, the enzyme 1-acyl-sn-glycerol-3-phosphate acyltransferase converts LPA into phosphatidic acid (PA or 1,2-diacyl-sn-glycerol 3-phosphate) by esterifying an acyl-group to the sn-2 position of the glycerol backbone. PA is then transferred to the inner mitochondrial membrane to continue cardiolipin synthesis. Fourth, magnesium-dependent phosphatidate cytidylyltransferase catalyzes the conversion of PA into CDP-diacylglycerol. Fifth, CDP-diacylglycerol--glycerol-3-phosphate 3-phosphatidyltransferase synthesizes phosphatidylglycerophosphate (PGP). Sixth, phosphatidylglycerophosphatase and protein-tyrosine phosphatase dephosphorylates PGP to form phosphatidylglycerol (PG). Last, cardiolipin synthase catalyzes the synthesis of cardiolipin by transferring a phosphatidyl group from a second CDP-diacylglycerol to PG. It requires a divalent metal cation cofactor.

Reactions among these elements:
1. Dihydroxyacetone phosphate + NADH => Glycerol 3-phosphate + NAD; catalysed by Glycerol-3-phosphate dehydrogenase [NAD(+)], cytoplasmic (GPD1)
2. Oleoyl-CoA + Glycerol 3-phosphate => Coenzyme A + LysoPA(18:1(9Z)/0:0); catalysed by Glycerol-3-phosphate acyltransferase (GPAM), glycerol-3-phosphate acyltransferase

Proteins:
Glycerol-3-phosphate dehydrogenase [NAD(+)], cytoplasmic (GPD1, P21695); 1-Acyl-sn-glycerol-3-phosphate acyltransferase epsilon (AGPAT5, Q9NUQ2); Phosphatidate cytidylyltransferase 2 (CDS2, O95674); CDP-diacylglycerol--glycerol-3-phosphate 3-phosphatidyltransferase, mitochondrial (PGS1, Q32NB8); Phosphatidylglycerophosphatase and protein-tyrosine phosphatase 1 (PTPMT1, Q8WUK0); Cardiolipin synthase (CRLS1, Q9UJA2); Glycerol-3-phosphate acyltransferase

Genes in the diagram:
GPAM

Metabolites:
CDP-DG(18:1(9Z)/14:0); CDP-DG(18:1(9Z)/18:2(9Z,12Z)); Coenzyme A; Cytidine monophosphate; Cytidine triphosphate; Dihydroxyacetone phosphate; Glycerol 3-phosphate; Hydrogen Ion; LysoPA(18:1(9Z)/0:0); NAD; NADH; Oleoyl-CoA; PA(18:1(9Z)/14:0); PG(16:0/16:0); PGP(18:1(9Z)/14:0); Phosphate; Pyrophosphate; Tetradecanoyl-CoA ; Water

References:
PMID 16678169, PMID 21173190, PMID 22409430, PMID 16460752, PMID 24549054, PMID 7772607, PMID 14702039, PMID 17974005